Path2Models BMID000000141807: Terpenoid backbone biosynthesis
Organism: Methylobacterium sp. (strain 4-46)
18 reactions and 29 genes.
The model assigns no subsystems; reactions are grouped by the KEGG pathway of their KEGG reaction, so a group may be only a fragment of its pathway. Arrows are two-way because the pipeline did not curate directions.

1. Acetyl-CoA:acetyl-CoA C-acetyltransferase (MNXR341_i), EC 2.3.1.16, 2.3.1.9
   CoA + acetoacetyl-CoA(4-) <=> 2 acetyl-CoA(4-)  (intracellular)
   Genes: M446_0235 or M446_1246 or M446_3279 or M446_5280 or M446_6598

2. 1-Deoxy-D-xylulose-5-phosphate pyruvate-lyase (carboxylating) (MNXR1819_i), EC 2.2.1.7
   H(+) + pyruvate + D-glyceraldehyde 3-phosphate <=> CO(2) + 1-deoxy-D-xylulose 5-phosphate(2-)  (intracellular)
   Genes: M446_6352 or M446_6391 or MetaCyc_GI2I_6428_MONOMER or MetaCyc_GI2I_6467_MONOMER

3. 1-Deoxy-D-xylulose-5-phosphate isomeroreductase (MNXR1818_i), EC 1.1.1.267
   H(+) + NADPH + 1-deoxy-D-xylulose 5-phosphate(2-) <=> 2-C-methyl-D-erythritol 4-phosphate(2-) + NADP(+)  (intracellular)
   Genes: M446_0636 or MetaCyc_GI2I_641_MONOMER

4. CTP: 2-C-Methyl-D-erythritol 4-phosphate cytidylyltransferase (MNXR3483_i), EC 2.7.7.60
   H(+) + diphosphate(3-) + 4-CDP-2-C-methyl-D-erythritol(2-) <=> H(+) + 2-C-methyl-D-erythritol 4-phosphate(2-) + CTP(3-)  (intracellular)
   Genes: M446_5927 or MetaCyc_GI2I_5514_MONOMER

5. dimethyallyl diphosphate:NADP+ oxidoreductase (MNXR57608_i), EC 1.17.1.2
   Dimethylallyl diphosphate + H2O + NADP(+) <=> H(+) + NADPH + 1-hydroxy-2-methyl-2-(E)-butenyl 4-diphosphate  (intracellular)
   Genes: M446_6025 or MetaCyc_GI2I_6093_MONOMER

6. (E)-4-hydroxy-3-methylbut-2-en-1-yl-diphosphate:oxidized ferredoxin oxidoreductase (hydrating) (MNXR57061_i), EC 1.17.7.1
   H(+) + 2-C-methyl-D-erythritol 2,4-cyclic diphosphate(2-) + 2 reduced ferredoxin <=> 2 oxidized ferredoxin + H2O + 1-hydroxy-2-methyl-2-(E)-butenyl 4-diphosphate  (intracellular)
   Genes: M446_5049 or MetaCyc_GI2I_5104_MONOMER

7. R08210 (MNXR55241_i), EC 1.17.1.2
   Dimethylallyl diphosphate + H2O + NAD(+) <=> H(+) + NADH(2-) + 1-hydroxy-2-methyl-2-(E)-butenyl 4-diphosphate  (intracellular)
   Genes: M446_6025

8. isopentenyl-diphosphate:NAD(P)+ oxidoreductase (MNXR57060_i), EC 1.17.1.2
   H2O + NADP(+) + Isopentenyl diphosphate <=> H(+) + NADPH + 1-hydroxy-2-methyl-2-(E)-butenyl 4-diphosphate  (intracellular)
   Genes: M446_6025 or MetaCyc_GI2I_6093_MONOMER

9. isopentenyl-diphosphate:NAD+ oxidoreductase (MNXR55660_i), EC 1.17.1.2
   H2O + NAD(+) + Isopentenyl diphosphate <=> H(+) + NADH(2-) + 1-hydroxy-2-methyl-2-(E)-butenyl 4-diphosphate  (intracellular)
   Genes: M446_6025

10. geranylgeranyl reductase (MNXR56321_i), EC 1.3.1.83
   H(+) + Geranylgeranyl diphosphate + 3 NADPH <=> 3 NADP(+) + Phytyl diphosphate  (intracellular)
   Genes: M446_3712 or MetaCyc_GI2I_3748_MONOMER

11. ATP:4-(Cytidine 5'-diphospho)-2-C-methyl-D-erythritol 2-phosphotransferase (MNXR1102_i), EC 2.7.1.148
   H(+) + 4-CDP-2-C-methyl-D-erythritol 2-phosphate + ADP <=> 4-CDP-2-C-methyl-D-erythritol(2-) + ATP  (intracellular)
   Genes: M446_2748 or MetaCyc_GI2I_2769_MONOMER

12. 2-Phospho-4-(cytidine 5'-diphospho)-2-C-methyl-D-erythritol CMP-lyase (cyclizing) (MNXR3474_i), EC 4.6.1.12
   4-CDP-2-C-methyl-D-erythritol 2-phosphate <=> 2-C-methyl-D-erythritol 2,4-cyclic diphosphate(2-) + CMP  (intracellular)
   Genes: M446_5927 or MetaCyc_GI2I_5995_MONOMER

13. Isopentenyl-diphosphate delta3-delta2-isomerase (MNXR55657_i), EC 5.3.3.2
   Dimethylallyl diphosphate <=> Isopentenyl diphosphate  (intracellular)

14. GPPSYN-RXN (MNXR55238_i), EC 2.5.1.1, 2.5.1.10, 2.5.1.29
   Dimethylallyl diphosphate + Isopentenyl diphosphate <=> Geranyl diphosphate + diphosphate(3-)  (intracellular)
   Genes: M446_3694 or M446_6645

15. Geranyl-diphosphate:isopentenyl-diphosphate geranyltrans-transferase (MNXR55607_i), EC 2.5.1.1, 2.5.1.10, 2.5.1.29
   Geranyl diphosphate + Isopentenyl diphosphate <=> diphosphate(3-) + Farnesyl diphosphate  (intracellular)
   Genes: M446_3694 or M446_6645

16. (2E,6E)-farnesyl-diphosphate:isopentenyl-diphosphate cistransferase (adding 8 isopentenyl units) (MNXR55990_i), EC 2.5.1.31
   Farnesyl diphosphate + 8 Isopentenyl diphosphate <=> 8 diphosphate(3-) + Undecaprenyl diphosphate  (intracellular)
   Genes: M446_0469 or M446_0633 or MetaCyc_GI2I_474_MONOMER or MetaCyc_GI2I_638_MONOMER

17. trans,trans-Farnesyl-diphosphate:isopentenyl-diphosphate farnesyltranstransferase (MNXR55435_i), EC 2.5.1.29
   Farnesyl diphosphate + Isopentenyl diphosphate <=> diphosphate(3-) + Geranylgeranyl diphosphate  (intracellular)
   Genes: M446_3694

18. (2E,6E)-farnesyl-diphosphate:isopentenyl-diphosphate farnesyltranstransferase (adding 5 isopentenyl units) (MNXR55805_i), EC 2.5.1.90
   Farnesyl diphosphate + 5 Isopentenyl diphosphate <=> 5 diphosphate(3-) + all-trans-Octaprenyl diphosphate  (intracellular)
   Genes: M446_2749

Genes: M446_0235, M446_1246, M446_3279, M446_5280, M446_6598, M446_6352, M446_6391, MetaCyc_GI2I_6428_MONOMER, MetaCyc_GI2I_6467_MONOMER, M446_0636, MetaCyc_GI2I_641_MONOMER, M446_5927, MetaCyc_GI2I_5514_MONOMER, M446_2748, MetaCyc_GI2I_2769_MONOMER, MetaCyc_GI2I_5995_MONOMER, M446_5049, MetaCyc_GI2I_5104_MONOMER, M446_6025, MetaCyc_GI2I_6093_MONOMER, M446_3694, M446_6645, M446_0469, M446_0633, MetaCyc_GI2I_474_MONOMER, MetaCyc_GI2I_638_MONOMER, M446_3712, MetaCyc_GI2I_3748_MONOMER, M446_2749